Aliivibrio_salmonicida_A_A25_bc69_testmultiplegenomes (TheMEMOLab/SalmonMicrobialGenomeAtlas_SMGA): One carbon pool by folate
Organism: Aliivibrio salmonicida
9 reactions and 8 genes.
The model file names no subsystems; reactions are grouped by the subsystem or pathway that their identifiers have in BiGG, VMH, KEGG or MetaCyc, so a group may be only a fragment of its pathway.

reaction | equation | compartment | EC | gene rule | PMID
R_rxn00686: 5 6 7 8 tetrahydrofolate NADP plus oxidoreductase | NADP+ + 5,6,7,8-Tetrahydrofolate <-> H+ + NADPH + 7,8-Dihydrofolate | cytosol | 1.5.1.3 | Aliivibrio_salmonicida_A_A25_bc69__testmultiplegenomes.RAST.CDS.251 | -
R_rxn01602: dihydrofolate NADP plus oxidoreductase | NADP+ + 7,8-Dihydrofolate <-> H+ + NADPH + Folate | cytosol | 1.5.1.3 | Aliivibrio_salmonicida_A_A25_bc69__testmultiplegenomes.RAST.CDS.251 | -
R_rxn00690: Formate tetrahydrofolate ligase ADP forming | ATP + Formate + 5,6,7,8-Tetrahydrofolate -> ADP + Phosphate + 10-Formyltetrahydrofolate | cytosol | 6.3.4.3 | Aliivibrio_salmonicida_A_A25_bc69__testmultiplegenomes.RAST.CDS.2083 | -
R_rxn01211: 5 10 Methenyltetrahydrofolate 5 hydrolase decyclizing | H2O + 5,10-Methenyltetrahydrofolate <-> H+ + 10-Formyltetrahydrofolate | cytosol | 3.5.4.9 | Aliivibrio_salmonicida_A_A25_bc69__testmultiplegenomes.RAST.CDS.2047 | -
R_rxn00910: 5 methyltetrahydrofolate NADP plus oxidoreductase | NADP+ + 5-Methyltetrahydrofolate <-> H+ + NADPH + 5,10-Methylenetetrahydrofolate | cytosol | 1.5.1.20 | Aliivibrio_salmonicida_A_A25_bc69__testmultiplegenomes.RAST.CDS.2591 | -
R_rxn00907: 5 10 methylenetetrahydrofolate NADP plus oxidoreductase | NADP+ + 5,10-Methylenetetrahydrofolate <-> NADPH + 5,10-Methenyltetrahydrofolate | cytosol | 1.5.1.5 | Aliivibrio_salmonicida_A_A25_bc69__testmultiplegenomes.RAST.CDS.2047 | -
R_rxn01652: S Aminomethyldihydrolipoylprotein 6S tetrahydrofolate aminomethyltransferase ammonia forming | H2O + 5,10-Methenyltetrahydrofolate <-> H+ + 5-Formyltetrahydrofolate | cytosol | 2.1.2.10 | Aliivibrio_salmonicida_A_A25_bc69__testmultiplegenomes.RAST.CDS.705 | -
R_rxn01653: 5 Formyltetrahydrofolate cyclo ligase ADP forming | ATP + 5-Formyltetrahydrofolate -> ADP + Phosphate + 5,10-Methenyltetrahydrofolate | cytosol | 6.3.3.2 | Aliivibrio_salmonicida_A_A25_bc69__testmultiplegenomes.RAST.CDS.2387 or Aliivibrio_salmonicida_A_A25_bc69__testmultiplegenomes.RAST.CDS.2388 | -
R_rxn03005: R04326 | 2 H+ + 5,6,7,8-Tetrahydrofolate + N2-Formyl-N1-(5-phospho-D-ribosyl)glycinamide <-> H2O + 5,10-Methenyltetrahydrofolate + N1-(5-Phospho-D-ribosyl)glycinamide | cytosol | 2.1.2.2 | Aliivibrio_salmonicida_A_A25_bc69__testmultiplegenomes.RAST.CDS.2230 | -